One subsystem of AGORA2 Enterococcus faecalis ERV85, a genome-scale metabolic model of Enterococcus faecalis ERV85, version 2.01: 7 reactions and 1 gene.

- Fe2+ + Protoporphyrin -> 2 H+ + Protoheme in the cytosol. Ferrochelatase, Cytosol, no gene assigned.
- L-Glutamate 1-semialdehyde <-> 5-Amino-4-oxopentanoate in the cytosol. glutamate-1-semialdehyde aminotransferase (EC 5.4.3.8), no gene assigned.
- 2 5-Amino-4-oxopentanoate -> 2 H2O + H+ + Porphobilinogen in the cytosol. Porphobilinogen Synthase (EC 4.2.1.24), no gene assigned.
- H2O + 4 Porphobilinogen -> Hydroxymethylbilane + 4 Ammonium in the cytosol. Hydroxymethylbilane Synthase (EC 2.5.1.61, 4.3.1.8), no gene assigned.
- Hydroxymethylbilane -> H2O + Uroporphyrinogen III in the cytosol. Uroporphyrinogen-Iii Synthase (EC 4.2.1.75), no gene assigned.
- 4 H+ + Uroporphyrinogen III -> 4 CO2 + Coproporphyrinogen III in the cytosol. Uroporphyrinogen Decarboxylase (Uroporphyrinogen Iii) (EC 4.1.1.37), no gene assigned.
- Coproporphyrinogen III + 2 H+ + O2 -> 2 CO2 + 2 H2O + Protoporphyrinogen IX in the cytosol. Coproporphyrinogen Oxidase (O2 Required) (EC 1.3.3.3), encoded by HMPREF1342_RS09000.

Subsystem: Heme synthesis